One subsystem of AGORA2 Enterococcus faecalis TX4248, a genome-scale metabolic model of Enterococcus faecalis TX4248, version 2.01: 19 reactions and 31 genes.

1. Methyltransferase, EC 2.1.1.-
   5 Methyltetrahydropteroyltri L glutamate + S-Adenosyl-L-homocysteine + proton <-> S-Adenosyl-L-methionine + Tetrahydropteroyltri L glutamate  (cytosol)
   Genes: WP_002355260.1

2. S-adenosyl-L-methionine:S-adenosyl-L-methionine 3-amino-3-carboxypropyltransferase
   3 S-Adenosyl-L-methionine <-> 3 5-Methylthioadenosine + 4 proton + Nicotianamine  (cytosol)
   Genes: WP_002358341.1 or HMPREF9498_RS18570

3. Adenosylhomocysteinase, EC 3.3.1.1
   S-Adenosyl-L-homocysteine + Water <-> Adenosine + L-homocysteine  (cytosol)
   Genes: HMPREF9498_RS16700 or WP_002360970.1

4. Cystathionine Beta-Synthase, EC 4.2.1.22
   L-homocysteine + L-serine -> L-cystathionine + Water  (cytosol)
   Genes: 749495.4.1204_8.peg or 749495.4.2863_5.peg

5. Cystathionine G-Lyase, EC 4.4.1.1
   L-cystathionine + Water -> 2-Oxobutanoate + L-cysteine + Ammonium  (cytosol)
   Genes: HMPREF9498_RS10040

6. O-succinylhomoserine lyase (elimination), reversible, EC 4.2.99.9
   Water + O-Succinyl-L-homoserine <-> 2-Oxobutanoate + proton + Ammonium + Succinate  (cytosol)
   Genes: WP_002398526.1 or WP_002358342.1

7. O-succinylhomoserine lyase reversible, EC 4.2.99.9
   L-cysteine + O-Succinyl-L-homoserine <-> L-cystathionine + proton + Succinate  (cytosol)
   Genes: WP_002358342.1 or WP_002398526.1

8. cystathionine b-lyase, EC 4.4.1.8
   L-cystathionine + Water -> L-homocysteine + Ammonium + Pyruvate  (cytosol)
   Genes: 749495.4.1981_18.peg or 749495.4.899_18.peg

9. 3-sulfolactate bisulfite-lyase
   3-Sulfolactate <-> proton + Pyruvate + Sulfite  (cytosol)
   Genes: HMPREF9498_RS08090 or WP_002358003.1

10. cysteine synthase (Thiosulfate), EC 2.5.1.47
   O-Acetyl-L-serine + Reduced thioredoxin + thiosulfate(2-) <-> Acetate + L-cysteine + proton + Sulfite + Oxidized thioredoxin  (cytosol)
   Genes: HMPREF9498_RS18570 or WP_002358341.1

11. Cysteine Desulfhydrase, EC 4.4.1.1
   L-cysteine + Water -> Hydrogen sulfide + Ammonium + Pyruvate  (cytosol)
   Genes: HMPREF9498_RS10040 or (HMPREF9498_RS08450 or HMPREF9498_RS14075)

12. cysteine synthase, EC 2.5.1.47
   O-Acetyl-L-serine + Hydrogen sulfide -> Acetate + L-cysteine + proton  (cytosol)
   Genes: 749495.4.1204_8.peg or 749495.4.2863_5.peg

13. L-methionine-S-oxide reductase, reversible, EC 1.8.4.13, 1.8.4.14
   L-Methionine Sulfoxide + Reduced thioredoxin <-> Water + L-methionine + Oxidized thioredoxin  (cytosol)
   Genes: HMPREF9498_RS11640

14. Methionine Adenosyltransferase, EC 2.5.1.6
   ATP + Water + L-methionine -> S-Adenosyl-L-methionine + hydrogenphosphate + Diphosphate  (cytosol)
   Genes: HMPREF9498_RS14730

15. S-adenosylhomocysteine nucleosidase reversible, EC 3.2.2.9
   S-Adenosyl-L-homocysteine + Water <-> Adenine + S-Ribosyl-L-homocysteine  (cytosol)
   Genes: HMPREF9498_RS12295 and HMPREF9498_RS12295

16. S-ribosylhomocysteine cleavage enzyme, EC 4.4.1.21
   S-Ribosyl-L-homocysteine -> 4,5-dihydroxy-2,3-pentanedione + L-homocysteine  (cytosol)
   Genes: HMPREF9498_RS07905 or WP_002357960.1

17. 3-Mercaptolactate:NAD+ Oxidoreductase, EC 1.1.1.27
   3-Mercaptolactate + Nicotinamide adenine dinucleotide <-> proton + 3-mercaptopyruvate + Nicotinamide adenine dinucleotide - reduced  (cytosol)
   Genes: WP_002356251.1 or HMPREF9498_RS06940 or WP_002358635.1 or HMPREF9498_RS05515

18. Serine acetyltransferase (EC 2.3.1.30)
   Acetyl-CoA + L-serine -> O-Acetyl-L-serine + Coenzyme A  (cytosol)
   Genes: 749495.4.1027_1.peg or 749495.4.836_3.peg

19. L-Serine Ammonia-Lyase Ec:4.3.1.17
   L-serine -> Ammonium + Pyruvate  (cytosol)
   Genes: (HMPREF9498_RS09350 or HMPREF9498_RS10490) and (HMPREF9498_RS10485 or HMPREF9498_RS09355)

Subsystem: Methionine and cysteine metabolism